A KEGG organism pathway
Organism: Klebsiella pneumoniae subsp. pneumoniae NTUH-K2044 (serotype K1) (Prokaryotes > Bacteria > Enterobacteria > Klebsiella)
Projected from a reference pathway through KEGG orthologs, so not all of it need apply to this organism.

[Reactions]
* Naringenin <=> 5,7,8-Trihydroxy-2-(4-hydroxyphenyl)-2,3-dihydro-4H-chromen-4-one (R13074). Catalysed by naringenin degradation protein FdeD: KP1_4224.
* 5,7,8-Trihydroxy-2-(4-hydroxyphenyl)-2,3-dihydro-4H-chromen-4-one <=> (2E,4E)-2,4-Dihydroxy-4-[6-(4-hydroxyphenyl)-2,4-dioxodihydro-2H-pyran-3(4H)-ylidene]but-2-enoate (R13075). Catalysed by naringenin degradation protein FdeC: KP1_4225.
* 5-(4-Hydroxyphenyl)-3-oxovalero-delta-lactone => 5-Hydroxy-5-(4-hydroxyphenyl)-3-oxopentanoate. 5-(4-Hydroxyphenyl)-3-oxovalero-delta-lactone + H2O <=> 5-Hydroxy-5-(4-hydroxyphenyl)-3-oxopentanoate (R13077). Catalysed by naringenin degradation protein FdeB: KP1_4226.
* Daidzin => Daidzein. Daidzin + H2O <=> Daidzein + beta-D-Glucose (R13051, EC 3.2.1.21). Catalysed by beta-glucosidase: KP1_4218, bglX (KP1_3795).
* Genistin => Genistein. Genistin + H2O <=> Genistein + beta-D-Glucose (R13052, EC 3.2.1.21). Catalysed by beta-glucosidase: KP1_4218, bglX.
* Rutin => Isoquercitrin. Rutin + H2O <=> Isoquercitrin + beta-L-Rhamnose (R13063, EC 3.2.1.40). Catalysed by alpha-L-rhamnosidase: KP1_2883.
* Isoquercitrin => Quercetin. Isoquercitrin + H2O <=> Quercetin + beta-D-Glucose (R13065, EC 3.2.1.21). Catalysed by beta-glucosidase: KP1_4218, bglX.
* Naringin => Naringenin 7-O-beta-D-glucoside. Naringin + H2O <=> Naringenin 7-O-beta-D-glucoside + beta-L-Rhamnose (R13064, EC 3.2.1.40). Catalysed by alpha-L-rhamnosidase: KP1_2883.
* Naringenin 7-O-beta-D-glucoside => Naringenin. Naringenin 7-O-beta-D-glucoside + H2O <=> Naringenin + beta-D-Glucose (R13081, EC 3.2.1.21). Catalysed by beta-glucosidase: KP1_4218, bglX.

The pathway described above: Degradation of flavonoids - Klebsiella pneumoniae subsp. pneumoniae NTUH-K2044 (serotype K1)
KEGG pathway kpu00946
Class: Metabolism > Biosynthesis of other secondary metabolites
